Organism: Saccharomyces cerevisiae
Category: Metabolic

## Description
The biosynthesis of cardiolipin (CL) begins in the endoplasmic reticulum. Glycerone phosphate interacts with an NADPH resulting in the release of NADP and glycerol 3-phosphate. Glycerol 3-phosphate reacts with glycerol-3-phosphate O-acyltransferase resulting in the release of 1-acyl-sn-glycerol 3-phosphate (lysophosphatidic acid or LysoPA). The resulting compound reacts with an acyl-CoA via lysophosphatidate acyltransferase, resulting in the release of a phosphatidic acid (PA or 1,2-diacyl-sn-glycerol 3-phosphate). Phosphatidic acid is transported to the mitochondrial outer membrane. Once in, it gets transported into the mitochondrial inner membrane. The phosphatidic acid reacts with cytidine triphosphate through a phosphatidate cytidyltransferase resulting in the release of a CDP-diacylglycerol (CDP-DG). The resulting compound reacts with a glycerol 3-phosphate through a CDP-diacylglycerol-glycerol-3-phosphate 3-phosphatidyltransferase resulting in the release of cytidine monophosphate and phosphatidylglycerophosphate (PGP). PGP reacts with phosphatidylglycerophosphatase GEP4 resulting in the release of phosphatidylglycerol (PG). PG reacts with a CDP-DG through a cardiolipin synthase resulting in the release of CL and cytidine monophosphate. Cardiolipin remodelling begins with the removal of an acyl chain to form 1-monolysocardiolipin (1-MLCL) via the lipase Cld1p. This is followed by the enzyme Taz1p transferring an acyl chain from a phospholipid (e.g. phosphatidylcholine) to reform cardiolipin.

## Reactions and transport
1. Hydrogen Ion + Glycerone phosphate + NADPH => NADP + Glycerol 3-phosphate
2. (2E)-Hexadecenoyl-CoA + Glycerol 3-phosphate => Coenzyme A + 1-palmitoylglycerol 3-phosphate; enzyme: Glycerol-3-phosphate O-acyltransferase (GPT2, SCT1)
3. Palmityl-CoA + 1-palmitoylglycerol 3-phosphate => Coenzyme A + PA(15:1(9Z)/16:0); enzyme: oleoyl-CoA: lysophosphatidate acyltransferase (LOA1, ALE1, TGL4, SLC1, TGL5)
4. Transport: PA(15:1(9Z)/16:0) [Mitochondrial Outer Membrane] => PA(15:1(9Z)/16:0) [Inner Membrane]; transporter: Ups1/Mdm35p heterodimer (UPS1, MDM35)
5. Transport: PA(15:1(9Z)/16:0) [Endoplasmic Reticulum] => PA(15:1(9Z)/16:0) [Mitochondrial Outer Membrane]; transporter: ERMES COMPLEX (MMM1, MDM12, MDM10, MDM34)
6. Cytidine triphosphate + Hydrogen Ion + PA(15:1(9Z)/16:0) => CDP-DG(15:1(9Z)/16:0) + Pyrophosphate; enzyme: Phosphatidate cytidylyltransferase (CDS1, TAM41); EC 2.7.7.41
7. CDP-DG(15:1(9Z)/16:0) + Glycerol 3-phosphate => Cytidine monophosphate + PGP(15:1(9Z)/16:0) + Hydrogen Ion; enzyme: CDP-diacylglycerol--glycerol-3-phosphate 3-phosphatidyltransferase (PGS1); EC 2.7.8.5
8. PGP(15:1(9Z)/16:0) + Water => PG(15:1(9Z)/16:0) + Phosphate; enzyme: Phosphatidylglycerophosphatase GEP4, mitochondrial (GEP4); EC 3.1.3.27
9. PG(15:1(9Z)/16:0) + CDP-DG(16:0/23:1(11Z)) => Cytidine monophosphate + Hydrogen Ion + CL(15:1(9Z)/16:0/16:0/23:1(11Z)); enzyme: Cardiolipin synthase (CMP-forming) (CRD1); EC 2.7.8.41
10. CL(15:1(9Z)/16:0/16:0/23:1(11Z)) => CL(15:1(9Z)/16:0/16:0/23:1(11Z)) (the change is not specified)
11. CL(15:1(9Z)/16:0/16:0/23:1(11Z)) => 1-MLCL(0:0/16:0/16:0/16:0); enzyme: lipase Cldp1 (CENPK1137D_3078)
12. 1-MLCL(0:0/16:0/16:0/16:0) => 2-MLCL(16:0/16:0/16:0/0:0)
13. 2-MLCL(16:0/16:0/16:0/0:0) => 2-MLCL(16:0/16:0/16:0/0:0) (the change is not specified)
14. 2-MLCL(16:0/16:0/16:0/0:0) => CL(15:1(9Z)/16:0/16:0/23:1(11Z)); enzyme: transacylase Taz1p (CENPK1137D_1833)

## Proteins
Glycerol-3-phosphate O-acyltransferase 2 (GPT2, P36148); Glycerol-3-phosphate O-acyltransferase 1 (SCT1, P32784); acyl-CoA:lyso-phospholipid acyltransferase (ALE1, Q08548); Probable 1-acyl-sn-glycerol-3-phosphate acyltransferase (SLC1, P33333); Lipase 4 (TGL4, P36165); Lysophosphatidic acid:oleoyl-CoA acyltransferase 1 (LOA1, Q06508); Lipase 5 (TGL5, Q12043); CDP-diacylglycerol--glycerol-3-phosphate 3-phosphatidyltransferase (PGS1, P25578); Phosphatidate cytidylyltransferase, mitochondrial (TAM41, P53230); Phosphatidylglycerophosphatase GEP4, mitochondrial (GEP4, P38812); Protein UPS1, mitochondrial (UPS1, Q05776); Mitochondrial distribution and morphology protein 34 (MDM34, P53083); Phosphatidate cytidylyltransferase (CDS1, P38221); Mitochondrial distribution and morphology protein 35 (MDM35, O60200); Maintenance of mitochondrial morphology protein 1 (MMM1, P41800); Mitochondrial distribution and morphology protein 10 (MDM10, P18409); Mitochondrial distribution and morphology protein 12 (MDM12, Q92328); Cardiolipin synthase (CMP-forming) (CRD1, Q07560); lipase Cldp1 (CENPK1137D_3078, N1P9W4); transacylase Taz1p (CENPK1137D_1833, N1NWI7)

## Metabolites
(2E)-Hexadecenoyl-CoA; 1-MLCL(0:0/16:0/16:0/16:0); 1-palmitoylglycerol 3-phosphate; 2-MLCL(16:0/16:0/16:0/0:0); CDP-DG(15:1(9Z)/16:0); CDP-DG(16:0/23:1(11Z)); CL(15:1(9Z)/16:0/16:0/23:1(11Z)); Coenzyme A; Cytidine monophosphate; Cytidine triphosphate; Glycerol 3-phosphate; Glycerone phosphate; Hydrogen Ion; NADP; NADPH; PA(15:1(9Z)/16:0); PG(15:1(9Z)/16:0); PGP(15:1(9Z)/16:0); Palmityl-CoA; Phosphate; Pyrophosphate; Water

Pathway: Cardiolipin Biosynthesis CL(15:1(9Z)/16:0/16:0/23:1(11Z)) (SMP0011460, PW012318)